2702.503 (emmamglass/bacterialvaginosis_interactions): Cysteine and methionine metabolism
Organism: Gardnerella vaginalis
13 reactions and 10 genes.
The model file names no subsystems; reactions are grouped by the subsystem or pathway that their identifiers have in BiGG, VMH, KEGG or MetaCyc, so a group may be only a fragment of its pathway.
Identifiers like gva:HMPREF0424_0141 are KEGG genes, often of other species, which seem to stand in for this genome's matching genes.

1. Homoserine O-Succinyltransferase (rxn33981_c), EC 2.3.1.46
   Succinyl-CoA + L-Homoserine -> O-Succinyl-L-homoserine + CoA  (cytosol)
   Genes: gva:HMPREF0424_0141

2. Acetyl-CoA:L-homoserine O-acetyltransferase (rxn01303_c), EC 2.3.1.31
   Acetyl-CoA + L-Homoserine -> CoA + O-Acetyl-L-homoserine  (cytosol)
   Genes: gva:HMPREF0424_0141

3. O-Acetyl-L-Homoserine:Hydrogen Sulfide S-(3-Amino-3-Carboxypropyl)Transferase (rxn35281_c), EC 2.5.1.49, 4.2.99.10
   H2S + O-Acetyl-L-homoserine -> Homocysteine + Acetate  (cytosol)
   Genes: gva:HMPREF0424_0640

4. 5-Methyltetrahydrofolate:L-homocysteine S-methyltransferase (rxn35345_c), EC 2.1.1.13
   5-Methyltetrahydrofolate + Homocysteine <-> L-Methionine + Tetrahydrofolate  (cytosol)
   Genes: daa:AKL17_2636

5. Methionine Adenosyltransferase (rxn28979_c), EC 2.5.1.6
   H2O + ATP + L-Methionine -> Phosphate + PPi + S-Adenosyl-L-methionine + H+  (cytosol)
   Genes: gvg:HMPREF0421_20762

6. DNA (cytosine-5-)-methyltransferase (rxn35283_c), EC 2.1.1.37
   S-Adenosyl-L-methionine + DNA cytosine <-> S-Adenosyl-homocysteine + DNA 5-methylcytosine + H+  (cytosol)
   Genes: ank:AnaeK_3948

7. 5-Methyltetrahydropteroyltriglutamate---Homocysteine S-Methyltransferase (rxn35284_c), EC 2.1.1.14
   Homocysteine + 5-Methyltetrahydropteroyltri-L-glutamate -> L-Methionine + Tetrahydropteroyltri-L-glutamate  (cytosol)
   Genes: gva:HMPREF0424_0934

8. Cysteine Synthase (rxn32343_c), EC 2.5.1.47, 2.5.1.65
   H2S + O-Acetyl-L-serine -> Acetate + L-Cysteine  (cytosol)
   Genes: pfla:Pflav_073950

9. CGT (rxn34671_c), EC 2.6.1.1, 2.6.1.3
   Mercaptopyruvate + L-Glutamate <-> 2-Oxoglutarate + L-Cysteine  (cytosol)
   Genes: gva:HMPREF0424_1220

10. L-Cysteate:2-oxoglutarate aminotransferase (rxn33740_c), EC 2.6.1.1
   L-Cysteate + 2-Oxoglutarate <-> 3-Sulfopyruvate + L-Glutamate  (cytosol)
   Genes: gva:HMPREF0424_1220

11. 3-Sulfino-L-Alanine:2-Oxoglutarate Aminotransferase (rxn33295_c), EC 2.6.1.1
   3-Sulfinoalanine + 2-Oxoglutarate <-> 3-Sulfinopyruvate + L-Glutamate  (cytosol)
   Genes: gva:HMPREF0424_1220

12. (R)-2-hydroxyacid:NAD+ oxidoreductase (rxn04934_c), EC 1.1.1.272, 1.1.1.337
   (2R)-3-Sulfolactate + NAD <-> NADH + H+ + 3-Sulfopyruvate  (cytosol)
   Genes: gva:HMPREF0424_0584

13. L-Serine hydro-lyase (deaminating) (rxn00426_c), EC 4.3.1.17
   L-Serine <-> Dehydroalanine + H2O  (cytosol)
   Genes: gva:HMPREF0424_0569